A KEGG organism pathway
Organism: Streptomyces sp. Mg1 (Prokaryotes > Bacteria > Actinomycetota > Streptomyces)
Genes are placed on KEGG's reference pathway by orthology. The organism may not use every step.

Reaction sequence 1
1) L-Glutamate => 4-Aminobutanoate. L-Glutamate <=> 4-Aminobutanoate + CO2 (R00261, EC 4.1.1.15). Catalysed by glutamate decarboxylase: M444_30780.
2) 4-Aminobutanoate <=> Succinate semialdehyde. 4-Aminobutanoate + 2-Oxoglutarate <=> Succinate semialdehyde + L-Glutamate (R01648, EC 2.6.1.19). Catalysed by 4-aminobutyrate aminotransferase: M444_27450; 4-aminobutyrate aminotransferase / (S)-3-amino-2-methylpropionate transaminase / 5-aminovalerate transaminase: M444_25105.
3) Succinate semialdehyde => Succinate. Succinate semialdehyde + NAD+ + H2O <=> Succinate + NADH + H+ (R00713, EC 1.2.1.16). Catalysed by succinate-semialdehyde dehydrogenase / glutarate-semialdehyde dehydrogenase: gabD2 (M444_21070), M444_29220. Alternatively: Succinate semialdehyde + NADP+ + H2O <=> Succinate + NADPH + H+ (R00714, EC 1.2.1.16, 1.2.1.79). Catalysed by succinate-semialdehyde dehydrogenase / glutarate-semialdehyde dehydrogenase: gabD2, M444_29220.

Reaction sequence 2 (genes listed for only part of it)
1) Acetyl-CoA <=> Acetoacetyl-CoA. 2 Acetyl-CoA <=> CoA + Acetoacetyl-CoA (R00238, EC 2.3.1.16, 2.3.1.9). Catalysed by acetyl-CoA C-acetyltransferase: M444_05950, M444_14490, M444_11805, M444_28000, M444_23665, M444_10275.
2) Acetoacetyl-CoA + Acetyl-CoA => (S)-3-Hydroxy-3-methylglutaryl-CoA. Reaction R01978. No gene is listed for this step.
3) (S)-3-Hydroxy-3-methylglutaryl-CoA => Acetoacetate + Acetyl-CoA. (S)-3-Hydroxy-3-methylglutaryl-CoA <=> Acetyl-CoA + Acetoacetate (R01360, EC 4.1.3.4). Catalysed by hydroxymethylglutaryl-CoA lyase: M444_13325.
4) Acetoacetate <=> (R)-3-Hydroxybutanoate. (R)-3-Hydroxybutanoate + NAD+ <=> Acetoacetate + NADH + H+ (R01361, EC 1.1.1.30). Catalysed by 3-hydroxybutyrate dehydrogenase: M444_31750.
5) From the product of step 3: Acetoacetate => Acetone. Reaction R01366. No gene is listed for this step.

Further reactions
Acetoacetate => Acetoacetyl-CoA. ATP + Acetoacetate + CoA <=> AMP + Diphosphate + Acetoacetyl-CoA (R01357, EC 6.2.1.16). Catalysed by acetoacetyl-CoA synthetase: M444_07135.
Propan-2-ol <=> Acetone. Propan-2-ol + NAD+ <=> Acetone + NADH + H+ (R10703, EC 1.1.1.-). Catalysed by alcohol dehydrogenase: M444_33650.
Succinate <=> Fumarate. Quinone + Succinate <=> Hydroquinone + Fumarate (R02164, EC 1.3.5.1). Catalysed by succinate dehydrogenase flavoprotein subunit: sdhA (M444_22295), M444_21375, sdhA (M444_29530); succinate dehydrogenase iron-sulfur subunit: M444_22290, M444_21370, M444_29535; succinate dehydrogenase cytochrome b subunit: M444_21385, M444_29525; succinate dehydrogenase membrane anchor subunit: M444_21380.
Pyruvate => (S)-2-Acetolactate. (S)-2-Acetolactate + CO2 <=> 2 Pyruvate (R00226, EC 2.2.1.6). Catalysed by acetolactate synthase I/II/III large subunit: M444_34475, M444_37745, M444_24270, M444_13265, M444_37925; acetolactate synthase I/III small subunit: M444_24275.
Pyruvate => Acetyl-CoA. 2 Reduced ferredoxin + Acetyl-CoA + CO2 + 2 H+ <=> 2 Oxidized ferredoxin + Pyruvate + CoA (R01196, EC 1.2.7.11). Catalysed by 2-oxoglutarate/2-oxoacid ferredoxin oxidoreductase subunit alpha: M444_20440; 2-oxoglutarate/2-oxoacid ferredoxin oxidoreductase subunit beta: M444_20435.
Butanal => Butanoyl-CoA. Butanal + CoA + NAD+ <=> Butanoyl-CoA + NADH + H+ (R01172, EC 1.2.1.10). Catalysed by acetaldehyde dehydrogenase: M444_14910.
Crotonoyl-CoA => Butanoyl-CoA. Butanoyl-CoA + NAD+ <=> Crotonoyl-CoA + NADH + H+ (R01171, EC 1.3.1.44). Catalysed by enoyl-[acyl-carrier protein] reductase / trans-2-enoyl-CoA reductase (NAD+): M444_26220.
Crotonoyl-CoA <=> (S)-3-Hydroxybutanoyl-CoA. (S)-3-Hydroxybutanoyl-CoA <=> Crotonoyl-CoA + H2O (R03026, EC 4.2.1.17). Catalysed by enoyl-CoA hydratase: M444_29270, M444_23995; 3-hydroxyacyl-CoA dehydrogenase / enoyl-CoA hydratase / 3-hydroxybutyryl-CoA epimerase: M444_28005.
(S)-3-Hydroxybutanoyl-CoA <=> Acetoacetyl-CoA. (S)-3-Hydroxybutanoyl-CoA + NAD+ <=> Acetoacetyl-CoA + NADH + H+ (R01975, EC 1.1.1.35). Catalysed by 3-hydroxyacyl-CoA dehydrogenase / enoyl-CoA hydratase / 3-hydroxybutyryl-CoA epimerase: M444_28005.
(S)-3-Hydroxybutanoyl-CoA <=> Acetoacetyl-CoA. (S)-3-Hydroxybutanoyl-CoA + NADP+ <=> Acetoacetyl-CoA + NADPH + H+ (R01976, EC 1.1.1.157). Catalysed by 3-hydroxybutyryl-CoA dehydrogenase: M444_04510, M444_08335, M444_27590, M444_23590, M444_18025, M444_29225.
(S)-3-Hydroxybutanoyl-CoA <=> (R)-3-Hydroxybutanoyl-CoA (R03276, EC 5.1.2.3). Catalysed by 3-hydroxyacyl-CoA dehydrogenase / enoyl-CoA hydratase / 3-hydroxybutyryl-CoA epimerase: M444_28005.
Crotonoyl-CoA => Butanoyl-CoA. Butanoyl-CoA + NADP+ <=> Crotonoyl-CoA + NADPH + H+ (R09738, EC 1.3.1.86). Catalysed by crotonyl-CoA reductase: M444_04520, M444_27580.

The pathway described above: Butanoate metabolism - Streptomyces sp. Mg1
KEGG pathway strm00650
Class: Metabolism > Carbohydrate metabolism

Modules complete in this genome
GABA (gamma-Aminobutyrate) shunt (M00027)
